One subsystem of Path2Models BMID000000140748, a genome-scale metabolic model of Burkholderia pseudomallei MSHR346: 18 reactions and 26 genes.
The model assigns no subsystems; reactions are grouped by the KEGG pathway of their KEGG reaction, so a group may be only a fragment of its pathway. Arrows are two-way because the pipeline did not curate directions.

- D-fructofuranose 1,6-bisphosphate(4-) ⇌ D-glyceraldehyde 3-phosphate + glycerone phosphate in the intracellular. D-fructose-1,6-bisphosphate D-glyceraldehyde-3-phosphate-lyase (glycerone-phosphate-forming) (EC 4.1.2.13), encoded by GBP346_A0763 or MetaCyc_GHVQ_762_MONOMER.
- H(+) + NADH(2-) + 3-phosphonato-D-glyceroyl phosphate(4-) ⇌ D-glyceraldehyde 3-phosphate + NAD(+) + phosphate in the intracellular. D-glyceraldehyde-3-phosphate:NAD+ oxidoreductase (phosphorylating) (EC 1.2.1.12, 1.2.1.13, 1.2.1.59), encoded by GBP346_A3611 or MetaCyc_GHVQ_3603_MONOMER.
- glycerone phosphate ⇌ D-glyceraldehyde 3-phosphate in the intracellular. D-glyceraldehyde-3-phosphate aldose-ketose-isomerase (EC 5.3.1.1), encoded by GBP346_A1311 or MetaCyc_GHVQ_1308_MONOMER.
- sedoheptulose 7-phosphate(2-) + D-glyceraldehyde 3-phosphate ⇌ D-xylulose 5-phosphate(2-) + D-ribose 5-phosphate in the intracellular. Sedoheptulose-7-phosphate:D-glyceraldehyde-3-phosphate glycolaldehyde transferase (EC 2.2.1.1), encoded by GBP346_A2637 or GBP346_A2638 or GBP346_A3612 or MetaCyc_GHVQ_3604_MONOMER.
- D-ribulose 5-phosphate(2-) ⇌ D-ribose 5-phosphate in the intracellular. D-ribose-5-phosphate aldose-ketose-isomerase (EC 5.3.1.20, 5.3.1.6), encoded by GBP346_A1842 or MetaCyc_GHVQ_1838_MONOMER.
- D-xylulose 5-phosphate(2-) ⇌ D-ribulose 5-phosphate(2-) in the intracellular. D-Ribulose-5-phosphate 3-epimerase (EC 5.1.3.1), encoded by GBP346_A3728 or MetaCyc_GHVQ_3720_MONOMER.
- D-xylulose 5-phosphate(2-) + D-erythrose 4-phosphate(2-) ⇌ D-glyceraldehyde 3-phosphate + beta-D-fructofuranose 6-phosphate(2-) in the intracellular. D-Fructose 6-phosphate:D-glyceraldehyde-3-phosphate glycolaldehyde transferase (EC 2.2.1.1), encoded by GBP346_A2637 or GBP346_A2638 or GBP346_A3612 or MetaCyc_GHVQ_3604_MONOMER.
- H(+) + 3-phosphonato-D-glyceroyl phosphate(4-) + NADPH ⇌ NADP(+) + D-glyceraldehyde 3-phosphate + phosphate in the intracellular. D-glyceraldehyde-3-phosphate:NADP+ oxidoreductase (phosphorylating) (EC 1.2.1.13, 1.2.1.59), encoded by GBP346_A3611.
- CO(2) + pyruvate + NADPH ⇌ NADP(+) + (S)-malate in the intracellular. (S)-Malate:NADP+ oxidoreductase(oxaloacetate-decarboxylating) (EC 1.1.1.38, 1.1.1.39, 1.1.1.40, 4.1.1.3), encoded by GBP346_A3620 or GBP346_A3975 or MetaCyc_GHVQ_3612_MONOMER or MetaCyc_GHVQ_3967_MONOMER.
- NAD(+) + (S)-malate ⇌ NADH(2-) + CO(2) + pyruvate in the intracellular. (S)-malate:NAD+ oxidoreductase (decarboxylating) (EC 1.1.1.38, 1.1.1.39, 1.1.1.40, 4.1.1.3), encoded by GBP346_A3620 or GBP346_A3975 or MetaCyc_GHVQ_3967_MONOMER.
- H(+) + oxaloacetate + phosphate ⇌ CO(2) + H2O + phosphoenolpyruvate in the intracellular. phosphate:oxaloacetate carboxy-lyase (adding phosphate;phosphoenolpyruvate-forming) (EC 4.1.1.31), encoded by GBP346_A1067 or GBP346_A1478.
- CO(2) + ADP + phosphoenolpyruvate ⇌ ATP + oxaloacetate in the intracellular. ATP:oxaloacetate carboxy-lyase (transphosphorylating;phosphoenolpyruvate-forming) (EC 4.1.1.49), encoded by GBP346_A1067 or GBP346_A1478.
- oxaloacetate + L-glutamate ⇌ 2-oxoglutarate + L-aspartate(1-) in the intracellular. L-Aspartate:2-oxoglutarate aminotransferase (EC 2.6.1.1), encoded by GBP346_A2341 or MetaCyc_GHVQ_2334_MONOMER.
- pyruvate + L-glutamate ⇌ 2-oxoglutarate + L-alanine zwitterion in the intracellular. L-Alanine:2-oxoglutarate aminotransferase (EC 2.6.1.2), encoded by GBP346_A2341.
- H(+) + NADH(2-) + oxaloacetate ⇌ NAD(+) + (S)-malate in the intracellular. (S)-malate:NAD+ oxidoreductase (EC 1.1.1.299, 1.1.1.37, 1.1.1.38), no gene assigned.
- H2O + D-fructofuranose 1,6-bisphosphate(4-) ⇌ beta-D-fructofuranose 6-phosphate(2-) + phosphate in the intracellular. D-Fructose-1,6-bisphosphate 1-phosphohydrolase (EC 3.1.3.11), encoded by GBP346_A3128 or MetaCyc_GHVQ_3119_MONOMER.
- D-erythrose 4-phosphate(2-) + glycerone phosphate ⇌ sedoheptulose 1,7-bisphosphate(4-) in the intracellular. Sedoheptulose 1,7-bisphosphate D-glyceraldehyde-3-phosphate-lyase (EC 4.1.2.-, 4.1.2.13), encoded by GBP346_A0763.
- 3-phosphonato-D-glyceroyl phosphate(4-) + ADP ⇌ 3-phospho-D-glycerate + ATP in the intracellular. ATP:3-phospho-D-glycerate 1-phosphotransferase (EC 2.7.2.3), encoded by GBP346_A0760 or MetaCyc_GHVQ_759_MONOMER.

Subsystem: Carbon fixation in photosynthetic organisms